Pathway: Nucleotide metabolism - Notothenia coriiceps (black rockcod)
KEGG pathway ncc01232
Organism: Notothenia coriiceps (black rockcod) (Eukaryotes > Animals > Fishes > other Teleostei)
The steps and any description are KEGG's general ones. This genome's genes are matched to them by orthology.
Class: Pathway map

Deoxyribonucleotide biosynthesis, ADP/GDP/CDP/UDP => dATP/dGTP/dCTP/dUTP (module M00053, complete in this genome)
1) ADP => dADP. dADP + Thioredoxin disulfide + H2O <=> Thioredoxin + ADP (R02017, EC 1.17.4.1). Catalysed by ribonucleoside-diphosphate reductase subunit M1: 104954681, 104966767; ribonucleoside-diphosphate reductase subunit M2: rrm2b (104957091).
2) dADP <=> dATP. ATP + dADP <=> ADP + dATP (R01137, EC 2.7.4.6). Catalysed by nucleoside-diphosphate kinase: nme4 (104945280), 104959683, 104963299, nme6 (104964444); adenylate/nucleoside-diphosphate kinase: ak9 (104946990).
3) New starting compound: GDP => dGDP. dGDP + Thioredoxin disulfide + H2O <=> GDP + Thioredoxin (R02019, EC 1.17.4.1). Catalysed by ribonucleoside-diphosphate reductase subunit M1: 104954681, 104966767; ribonucleoside-diphosphate reductase subunit M2: rrm2b.
4) dGDP <=> dGTP. ATP + dGDP <=> ADP + dGTP (R01857, EC 2.7.4.6). Catalysed by nucleoside-diphosphate kinase: nme4, 104959683, 104963299, nme6; adenylate/nucleoside-diphosphate kinase: ak9.
5) New starting compound: CDP => dCDP. dCDP + Thioredoxin disulfide + H2O <=> Thioredoxin + CDP (R02024, EC 1.17.4.1). Catalysed by ribonucleoside-diphosphate reductase subunit M1: 104954681, 104966767; ribonucleoside-diphosphate reductase subunit M2: rrm2b.
6) dCDP <=> dCTP. ATP + dCDP <=> ADP + dCTP (R02326, EC 2.7.4.6). Catalysed by nucleoside-diphosphate kinase: nme4, 104959683, 104963299, nme6; adenylate/nucleoside-diphosphate kinase: ak9.
7) New starting compound: UDP <=> dUDP. dUDP + Thioredoxin disulfide + H2O <=> Thioredoxin + UDP (R02018, EC 1.17.4.1). Catalysed by ribonucleoside-diphosphate reductase subunit M1: 104954681, 104966767; ribonucleoside-diphosphate reductase subunit M2: rrm2b.
8) dUDP <=> dUTP. ATP + dUDP <=> ADP + dUTP (R02331, EC 2.7.4.6). Catalysed by nucleoside-diphosphate kinase: nme4, 104959683, 104963299, nme6; adenylate/nucleoside-diphosphate kinase: ak9.

Pyrimidine deoxyribonucleotide biosynthesis, UDP => dTTP (module M00938, complete in this genome)
1) UDP <=> dUDP. Reaction R02018 (104954681, 104966767, rrm2b), as in step 7 of module M00053.
2) dUDP <=> dUTP. Reaction R02331 (nme4, 104959683, 104963299, nme6, ak9), as in step 8 of module M00053.
3) dUTP => dUMP. dUTP + H2O <=> dUMP + Diphosphate (R02100, EC 3.6.1.23). Catalysed by dUTP diphosphatase: dut (104944151).
4) dUMP => dTMP. dUMP + 5,10-Methylenetetrahydrofolate <=> Dihydrofolate + dTMP (R02101, EC 2.1.1.45). Catalysed by thymidylate synthase: tyms (104961610).
5) dTMP => dTDP. ATP + dTMP <=> ADP + dTDP (R02094, EC 2.7.4.9). Catalysed by dTMP kinase: dtymk (104958086).
6) dTDP <=> dTTP. ATP + dTDP <=> ADP + dTTP (R02093, EC 2.7.4.6). Catalysed by nucleoside-diphosphate kinase: nme4, 104959683, 104963299, nme6; adenylate/nucleoside-diphosphate kinase: ak9.

Adenine ribonucleotide biosynthesis, IMP => ADP,ATP (module M00049, complete in this genome)
1) IMP => N6-(1,2-Dicarboxyethyl)-AMP. GTP + IMP + L-Aspartate <=> GDP + Orthophosphate + N6-(1,2-Dicarboxyethyl)-AMP (R01135, EC 6.3.4.4). Catalysed by adenylosuccinate synthase: 104941035, adss1 (104949709), 104959348.
2) N6-(1,2-Dicarboxyethyl)-AMP => AMP. N6-(1,2-Dicarboxyethyl)-AMP <=> Fumarate + AMP (R01083, EC 4.3.2.2). Catalysed by adenylosuccinate lyase: adsl (104967844).
3) AMP <=> ADP. ATP + AMP <=> 2 ADP (R00127, EC 2.7.4.3). Catalysed by adenylate kinase: ak4 (104944333), ak1 (104961828), 104966482; adenylate kinase: ak6 (104943912); adenylate/nucleoside-diphosphate kinase: ak9. Alternatively: Nucleoside triphosphate + AMP <=> NDP + ADP (R00333, EC 2.7.4.10). Catalysed by nucleoside-triphosphate--adenylate kinase: ak3 (104967885).
4) ADP <=> ATP. ATP + NDP <=> ADP + Nucleoside triphosphate (R00331, EC 2.7.4.6). Catalysed by nucleoside-diphosphate kinase: nme4, 104959683, 104963299, nme6; adenylate/nucleoside-diphosphate kinase: ak9.

Guanine ribonucleotide biosynthesis, IMP => GDP,GTP (module M00050, complete in this genome)
1) IMP => Xanthosine 5'-phosphate. IMP + NAD+ + H2O <=> Xanthosine 5'-phosphate + NADH + H+ (R01130, EC 1.1.1.205). Catalysed by IMP dehydrogenase: 104943431, 104948757, impdh1a (104965117), impdh1b (104968094).
2) Xanthosine 5'-phosphate => GMP. ATP + Xanthosine 5'-phosphate + Ammonia <=> AMP + Diphosphate + GMP (R01230, EC 6.3.5.2). Catalysed by GMP synthase (glutamine-hydrolysing): 104955667. Alternatively: ATP + Xanthosine 5'-phosphate + L-Glutamine + H2O <=> AMP + Diphosphate + GMP + L-Glutamate (R01231, EC 6.3.5.2). Catalysed by GMP synthase (glutamine-hydrolysing): 104955667.
3) GMP <=> GDP. ATP + GMP <=> ADP + GDP (R00332, EC 2.7.4.8). Catalysed by guanylate kinase: 104949638, guk1a (104963887).
4) GDP <=> GTP. ATP + GDP <=> ADP + GTP (R00330, EC 2.7.4.6). Catalysed by nucleoside-diphosphate kinase: nme4, 104959683, 104963299, nme6; adenylate/nucleoside-diphosphate kinase: ak9.

Pyrimidine ribonucleotide biosynthesis, UMP => UDP/UTP,CDP/CTP (module M00052, complete in this genome)
1) UMP <=> UDP. ATP + UMP <=> ADP + UDP (R00158, EC 2.7.4.14). Catalysed by UMP-CMP kinase: cmpk1 (104954191); UMP-CMP kinase 2, mitochondrial: cmpk2 (104945534).
2) UDP <=> UTP. ATP + UDP <=> ADP + UTP (R00156, EC 2.7.4.6). Catalysed by nucleoside-diphosphate kinase: nme4, 104959683, 104963299, nme6; adenylate/nucleoside-diphosphate kinase: ak9.
3) UTP => CTP. ATP + UTP + Ammonia <=> ADP + Orthophosphate + CTP (R00571, EC 6.3.4.2). Catalysed by CTP synthase: ctps1 (104959496). Alternatively: ATP + UTP + L-Glutamine + H2O <=> ADP + Orthophosphate + CTP + L-Glutamate (R00573, EC 6.3.4.2). Catalysed by CTP synthase: ctps1.
4) CTP <=> CDP. ATP + CDP <=> ADP + CTP (R00570, EC 2.7.4.6). Catalysed by nucleoside-diphosphate kinase: nme4, 104959683, 104963299, nme6; adenylate/nucleoside-diphosphate kinase: ak9.

Adenine ribonucleotide degradation, AMP => Urate (module M00958, partly present)
1) AMP => IMP. AMP + H2O <=> IMP + Ammonia (R00181, EC 3.5.4.6). Catalysed by AMP deaminase: 104950936, ampd2b (104960100), ampd3a (104962968), 104964542, ampd1 (104966048).
2) IMP => Inosine. IMP + H2O <=> Inosine + Orthophosphate (R01126, EC 3.1.3.5). Catalysed by 5'-nucleotidase: 104946496, 104949719, 104957953, nt5c2l1 (104961026), nt5c1ab (104963681), nt5c2 (104967120), 104967381; 5'-nucleotidase: nt5e (104945544).
3) From the substrate of step 1: AMP => Adenosine. AMP + H2O <=> Adenosine + Orthophosphate (R00183, EC 3.1.3.5). Catalysed by 5'-nucleotidase: 104946496, 104949719, 104957953, nt5c2l1, nt5c1ab, nt5c2, 104967381; 5'-nucleotidase: nt5e.
4) Adenosine => Inosine. Adenosine + H2O <=> Inosine + Ammonia (R01560, EC 3.5.4.4). Catalysed by adenosine deaminase: 104949177; adenosine deaminase CECR1: 104941801, 104950117, 104950118.
5) Inosine <=> Hypoxanthine. Inosine + Orthophosphate <=> Hypoxanthine + alpha-D-Ribose 1-phosphate (R01863, EC 2.4.2.1). Catalysed by purine-nucleoside phosphorylase: pnp (104942482), 104951009, 104951235, 104959946.
6) Hypoxanthine => Xanthine. Reaction R01768 or R01769. No gene is listed for this step.
7) Xanthine => Urate. Reaction R02103 or R02107. No gene is listed for this step.

Guanine ribonucleotide degradation, GMP => Urate (module M00959, partly present)
1) GMP => Guanosine. GMP + H2O <=> Guanosine + Orthophosphate (R01227, EC 3.1.3.5). Catalysed by 5'-nucleotidase: 104946496, 104949719, 104957953, nt5c2l1, nt5c1ab, nt5c2, 104967381; 5'-nucleotidase: nt5e.
2) Guanosine <=> Guanine. Guanosine + Orthophosphate <=> Guanine + alpha-D-Ribose 1-phosphate (R02147, EC 2.4.2.1). Catalysed by purine-nucleoside phosphorylase: pnp, 104951009, 104951235, 104959946.
3) Guanine => Xanthine. Guanine + H2O <=> Xanthine + Ammonia (R01676, EC 3.5.4.3). Catalysed by guanine deaminase: gda (104966818).
4) Xanthine => Urate. Reaction R02103 or R02107. No gene is listed for this step.

Further reactions
  ADP => AMP. ADP + H2O <=> AMP + Orthophosphate (R00122, EC 3.6.1.5). Catalysed by apyrase: entpd1 (104941388), entpd3 (104952129).
  Adenine <=> AMP. AMP + Diphosphate <=> Adenine + 5-Phospho-alpha-D-ribose 1-diphosphate (R00190, EC 2.4.2.7). Catalysed by adenine phosphoribosyltransferase: aprt (104964011).
  Hypoxanthine => IMP. IMP + Diphosphate <=> Hypoxanthine + 5-Phospho-alpha-D-ribose 1-diphosphate (R01132, EC 2.4.2.8). Catalysed by hypoxanthine phosphoribosyltransferase: hprt1 (104944542), hprt1l (104956542).
  GDP => GMP. GDP + H2O <=> GMP + Orthophosphate (R00328, EC 3.6.1.5, 3.6.1.6). Catalysed by apyrase: entpd1, entpd3; ectonucleoside triphosphate diphosphohydrolase 5/6: 104960639, entpd5a (104960923); soluble calcium-activated nucleotidase 1: cant1b (104950180); ectonucleoside triphosphate diphosphohydrolase 4: 104967224.
  GMP => IMP. IMP + Ammonia + NADP+ <=> GMP + NADPH + H+ (R01134, EC 1.7.1.7). Catalysed by GMP reductase: gmpr (104950858), gmpr2 (104953876).
  Deoxyguanosine => dGMP. ATP + Deoxyguanosine <=> ADP + dGMP (R01967, EC 2.7.1.113). Catalysed by deoxycitidine/deoxyadenosine/deoxyguanosine kinase: dck (104952207); deoxyguanosine kinase: dguok (104941578).
  dGMP => Deoxyguanosine. dGMP + H2O <=> Deoxyguanosine + Orthophosphate (R01968, EC 3.1.3.5, 3.1.3.89). Catalysed by 5'-nucleotidase: 104946496, 104949719, 104957953, nt5c2l1, nt5c1ab, nt5c2, 104967381; 5'-deoxynucleotidase: hddc2 (104949330); 5'-nucleotidase: nt5e.
  Deoxyguanosine <=> Guanine. Deoxyguanosine + Orthophosphate <=> Guanine + 2-Deoxy-D-ribose 1-phosphate (R01969, EC 2.4.2.1). Catalysed by purine-nucleoside phosphorylase: pnp, 104951009, 104951235, 104959946.
  Guanine => GMP. GMP + Diphosphate <=> Guanine + 5-Phospho-alpha-D-ribose 1-diphosphate (R01229, EC 2.4.2.8). Catalysed by hypoxanthine phosphoribosyltransferase: hprt1, hprt1l.
  dGMP <=> dGDP. ATP + dGMP <=> ADP + dGDP (R02090, EC 2.7.4.8). Catalysed by guanylate kinase: 104949638, guk1a.
  CDP => CMP. CDP + H2O <=> CMP + Orthophosphate (R00514, EC 3.6.1.5). Catalysed by apyrase: entpd1, entpd3.
  UMP => Uridine. UMP + H2O <=> Uridine + Orthophosphate (R00963, EC 3.1.3.5). Catalysed by 5'-nucleotidase: 104946496, 104949719, 104957953, nt5c2l1, nt5c1ab, nt5c2, 104967381; 5'-nucleotidase: nt5e.
  Uridine => UMP. ATP + Uridine <=> ADP + UMP (R00964, EC 2.7.1.48). Catalysed by uridine kinase: uck2b (104949685), 104967938.
  Uridine => UMP. GTP + Uridine <=> GDP + UMP (R00968, EC 2.7.1.48). Catalysed by uridine kinase: uck2b, 104967938.
  Uridine <=> Uracil. Uridine + Orthophosphate <=> Uracil + alpha-D-Ribose 1-phosphate (R01876, EC 2.4.2.3). Catalysed by uridine phosphorylase: upp2 (104954401), upp1 (104968262).
  CMP => Cytidine. CMP + H2O <=> Cytidine + Orthophosphate (R00511, EC 3.1.3.5, 3.1.3.91). Catalysed by 5'-nucleotidase: 104946496, 104949719, 104957953, nt5c2l1, nt5c1ab, nt5c2, 104967381; 5'-nucleotidase: nt5e; 7-methylguanosine nucleotidase: 104967618.
  Cytidine => CMP. ATP + Cytidine <=> ADP + CMP (R00513, EC 2.7.1.48). Catalysed by uridine kinase: uck2b, 104967938.
  CMP <=> CDP. ATP + CMP <=> ADP + CDP (R00512, EC 2.7.4.14). Catalysed by UMP-CMP kinase: cmpk1; UMP-CMP kinase 2, mitochondrial: cmpk2.
  Cytidine => CMP. GTP + Cytidine <=> GDP + CMP (R00517, EC 2.7.1.48). Catalysed by uridine kinase: uck2b, 104967938.
  Cytidine => Uridine. Cytidine + H2O <=> Uridine + Ammonia (R01878, EC 3.5.4.5). Catalysed by cytidine deaminase: cdab (104958028), 104964810.
  dCTP => dCMP. dCTP + H2O <=> dCMP + Diphosphate (R01668, EC 3.6.1.12). Catalysed by dCTP diphosphatase: dctpp1 (104963069).
  dUMP => dUDP. ATP + dUMP <=> ADP + dUDP (R02098, EC 2.7.4.9). Catalysed by dTMP kinase: dtymk.
  dUMP => Deoxyuridine. dUMP + H2O <=> Deoxyuridine + Orthophosphate (R02102, EC 3.1.3.5, 3.1.3.89). Catalysed by 5'-nucleotidase: 104946496, 104949719, 104957953, nt5c2l1, nt5c1ab, nt5c2, 104967381; 5'-deoxynucleotidase: hddc2; 5'-nucleotidase: nt5e.
  Deoxyuridine => dUMP. ATP + Deoxyuridine <=> ADP + dUMP (R02099, EC 2.7.1.21). Catalysed by thymidine kinase: tk1 (104950183), tk2 (104954842).
  dCMP => Deoxycytidine. dCMP + H2O <=> Deoxycytidine + Orthophosphate (R01664, EC 3.1.3.5, 3.1.3.89). Catalysed by 5'-nucleotidase: 104946496, 104949719, 104957953, nt5c2l1, nt5c1ab, nt5c2, 104967381; 5'-deoxynucleotidase: hddc2; 5'-nucleotidase: nt5e.
  Deoxycytidine => dCMP. ATP + Deoxycytidine <=> ADP + dCMP (R01666, EC 2.7.1.74). Catalysed by deoxycitidine/deoxyadenosine/deoxyguanosine kinase: dck.
  dCMP <=> dCDP. ATP + dCMP <=> ADP + dCDP (R01665, EC 2.7.4.14). Catalysed by UMP-CMP kinase: cmpk1; UMP-CMP kinase 2, mitochondrial: cmpk2.
  Deoxycytidine => Deoxyuridine. Deoxycytidine + H2O <=> Deoxyuridine + Ammonia (R02485, EC 3.5.4.5). Catalysed by cytidine deaminase: cdab, 104964810.
  dTMP => Thymidine. dTMP + H2O <=> Thymidine + Orthophosphate (R01569, EC 3.1.3.5, 3.1.3.89). Catalysed by 5'-nucleotidase: 104946496, 104949719, 104957953, nt5c2l1, nt5c1ab, nt5c2, 104967381; 5'-deoxynucleotidase: hddc2; 5'-nucleotidase: nt5e.
  Thymidine => dTMP. ATP + Thymidine <=> ADP + dTMP (R01567, EC 2.7.1.21). Catalysed by thymidine kinase: tk1, tk2.
  Thymidine <=> Thymine. Thymidine + Orthophosphate <=> Thymine + 2-Deoxy-D-ribose 1-phosphate (R01570, EC 2.4.2.4). Catalysed by thymidine phosphorylase: tymp (104956775).
  dTDP => dTMP. dTDP + H2O <=> dTMP + Orthophosphate (R02092, EC 3.6.1.5). Catalysed by apyrase: entpd1, entpd3.
  dTTP => dTDP. dTTP + H2O <=> dTDP + Orthophosphate (R02095, EC 3.6.1.5). Catalysed by apyrase: entpd1, entpd3.
  dTTP => dTMP. dTTP + H2O <=> dTMP + Diphosphate (R11323, EC 3.6.1.9, 3.6.1.-). Catalysed by ectonucleotide pyrophosphatase/phosphodiesterase family member 1/3: 104951554; putative bifunctional nucleoside triphosphate pyrophosphatase / methyltransferase: 104960522.
  Adenosine <=> AMP. ATP + Adenosine <=> ADP + AMP (R00185, EC 2.7.1.20). Catalysed by adenosine kinase: adk (104943453), 104948438.
  Adenosine <=> Adenine. Adenosine + Orthophosphate <=> Adenine + alpha-D-Ribose 1-phosphate (R01561, EC 2.4.2.1). Catalysed by purine-nucleoside phosphorylase: pnp, 104951009, 104951235, 104959946.
  Xanthine => Xanthosine 5'-phosphate. Xanthosine 5'-phosphate + Diphosphate <=> Xanthine + 5-Phospho-alpha-D-ribose 1-diphosphate (R02142, EC 2.4.2.8). Catalysed by hypoxanthine phosphoribosyltransferase: hprt1, hprt1l.
  Xanthosine 5'-phosphate => Xanthosine. Xanthosine 5'-phosphate + H2O <=> Xanthosine + Orthophosphate (R02719, EC 3.1.3.5). Catalysed by 5'-nucleotidase: 104946496, 104949719, 104957953, nt5c2l1, nt5c1ab, nt5c2, 104967381; 5'-nucleotidase: nt5e.
  Xanthosine <=> Xanthine. Xanthosine + Orthophosphate <=> Xanthine + alpha-D-Ribose 1-phosphate (R02297, EC 2.4.2.1). Catalysed by purine-nucleoside phosphorylase: pnp, 104951009, 104951235, 104959946.
  ATP => ADP. ATP + H2O <=> ADP + Orthophosphate (R00086, EC 3.6.1.15, 3.6.1.5). Catalysed by apyrase: entpd1, entpd3; nucleoside-triphosphatase: ntpcr (104961233).
  ATP => AMP. ATP + H2O <=> AMP + Diphosphate (R00087, EC 3.6.1.9). Catalysed by ectonucleotide pyrophosphatase/phosphodiesterase family member 1/3: 104951554.
  GTP => GDP. GTP + H2O <=> GDP + Orthophosphate (R00335, EC 3.6.1.5). Catalysed by apyrase: entpd1, entpd3.
  GTP => GMP. GTP + H2O <=> GMP + Diphosphate (R00426, EC 3.6.1.9). Catalysed by ectonucleotide pyrophosphatase/phosphodiesterase family member 1/3: 104951554.
  UTP => UDP. UTP + H2O <=> UDP + Orthophosphate (R00159, EC 3.6.1.5). Catalysed by apyrase: entpd1, entpd3.
  UTP => UMP. UTP + H2O <=> UMP + Diphosphate (R00662, EC 3.6.1.9, 3.6.1.-). Catalysed by ectonucleotide pyrophosphatase/phosphodiesterase family member 1/3: 104951554; putative bifunctional nucleoside triphosphate pyrophosphatase / methyltransferase: 104960522.
  CTP => CMP. CTP + H2O <=> CMP + Diphosphate (R00515, EC 3.6.1.9, 3.6.1.-). Catalysed by ectonucleotide pyrophosphatase/phosphodiesterase family member 1/3: 104951554; putative bifunctional nucleoside triphosphate pyrophosphatase / methyltransferase: 104960522.
  CTP => CDP. CTP + H2O <=> CDP + Orthophosphate (R00569, EC 3.6.1.5). Catalysed by apyrase: entpd1, entpd3.
  XTP => Xanthosine 5'-phosphate. XTP + H2O <=> Xanthosine 5'-phosphate + Diphosphate (R02720, EC 3.6.1.66). Catalysed by XTP/dITP diphosphohydrolase: itpa (104943266).
  dIDP <=> dITP. ATP + dIDP <=> ADP + dITP (R03530, EC 2.7.4.6). Catalysed by nucleoside-diphosphate kinase: nme4, 104959683, 104963299, nme6; adenylate/nucleoside-diphosphate kinase: ak9.
  dITP => 2'-Deoxyinosine 5'-phosphate. dITP + H2O <=> 2'-Deoxyinosine 5'-phosphate + Diphosphate (R03531, EC 3.6.1.66). Catalysed by XTP/dITP diphosphohydrolase: itpa.
  2'-Deoxyinosine 5'-phosphate => Deoxyinosine. 2'-Deoxyinosine 5'-phosphate + H2O <=> Deoxyinosine + Orthophosphate (R12958, EC 3.1.3.5, 3.1.3.89). Catalysed by 5'-nucleotidase: 104946496, 104949719, 104957953, nt5c2l1, nt5c1ab, nt5c2, 104967381; 5'-deoxynucleotidase: hddc2; 5'-nucleotidase: nt5e.
  Deoxyinosine <=> Hypoxanthine. Deoxyinosine + Orthophosphate <=> Hypoxanthine + 2-Deoxy-D-ribose 1-phosphate (R02748, EC 2.4.2.1). Catalysed by purine-nucleoside phosphorylase: pnp, 104951009, 104951235, 104959946.
  dIDP => 2'-Deoxyinosine 5'-phosphate. dIDP + H2O <=> 2'-Deoxyinosine 5'-phosphate + Orthophosphate (R10235, EC 3.6.1.64). Catalysed by U8 snoRNA-decapping enzyme: 104952901.
  ITP => IDP. ITP + H2O <=> IDP + Orthophosphate (R00719, EC 3.6.1.5). Catalysed by apyrase: entpd1, entpd3.
  IDP <=> ITP. ATP + IDP <=> ADP + ITP (R00722, EC 2.7.4.6). Catalysed by nucleoside-diphosphate kinase: nme4, 104959683, 104963299, nme6; adenylate/nucleoside-diphosphate kinase: ak9.
  IDP => IMP. IDP + H2O <=> IMP + Orthophosphate (R00961, EC 3.6.1.5, 3.6.1.6, 3.6.1.64). Catalysed by apyrase: entpd1, entpd3; ectonucleoside triphosphate diphosphohydrolase 5/6: 104960639, entpd5a; soluble calcium-activated nucleotidase 1: cant1b; ectonucleoside triphosphate diphosphohydrolase 4: 104967224; U8 snoRNA-decapping enzyme: 104952901.
  dAMP <=> dADP. ATP + dAMP <=> ADP + dADP (R01547, EC 2.7.4.3). Catalysed by adenylate kinase: ak4, ak1, 104966482; adenylate kinase: ak6; adenylate/nucleoside-diphosphate kinase: ak9.
  dAMP => Deoxyadenosine. dAMP + H2O <=> Deoxyadenosine + Orthophosphate (R02088, EC 3.1.3.5, 3.1.3.89). Catalysed by 5'-nucleotidase: 104946496, 104949719, 104957953, nt5c2l1, nt5c1ab, nt5c2, 104967381; 5'-deoxynucleotidase: hddc2; 5'-nucleotidase: nt5e.
  Deoxyadenosine => dAMP. ATP + Deoxyadenosine <=> ADP + dAMP (R02089, EC 2.7.1.76). Catalysed by deoxycitidine/deoxyadenosine/deoxyguanosine kinase: dck.
  Deoxyadenosine => Deoxyinosine. Deoxyadenosine + H2O <=> Deoxyinosine + Ammonia (R02556, EC 3.5.4.4). Catalysed by adenosine deaminase: 104949177; adenosine deaminase CECR1: 104941801, 104950117, 104950118.
  Deoxyadenosine <=> Adenine. Deoxyadenosine + Orthophosphate <=> Adenine + 2-Deoxy-D-ribose 1-phosphate (R02557, EC 2.4.2.1). Catalysed by purine-nucleoside phosphorylase: pnp, 104951009, 104951235, 104959946.

Modules complete in this genome
  Adenine ribonucleotide biosynthesis, IMP => ADP,ATP (M00049)
  Guanine ribonucleotide biosynthesis, IMP => GDP,GTP (M00050)
  Pyrimidine ribonucleotide biosynthesis, UMP => UDP/UTP,CDP/CTP (M00052)
  Deoxyribonucleotide biosynthesis, ADP/GDP/CDP/UDP => dATP/dGTP/dCTP/dUTP (M00053)
  Pyrimidine deoxyribonucleotide biosynthesis, UDP => dTTP (M00938)
